Geraniol degradation in Salmonella enterica subsp enterica serovar Typhimurium str STm4
Subsystem of AGORA2 Salmonella enterica subsp enterica serovar Typhimurium str STm4, a genome-scale metabolic model of Salmonella enterica subsp enterica serovar Typhimurium str STm4, version 2.01. It holds 4 reactions and 9 genes.

reaction | equation | compartment | EC | gene rule | PMID
GDPDPL: geranyl-diphosphate diphosphate-lyase [(3R)-linalool-forming] | Geranyl diphosphate + H2O ⇌ (3R)-Linalool + Diphosphate | cytosol | - | WP_000424187.1 or B574_RS31545 | -
GRNLOR: geranial:NAD+ oxidoreductase | H2O + NAD+ + trans-Citral ⇌ Geranic acid + 2 H+ + NADH | cytosol | - | WP_001289141.1 or WP_000799940.1 or B574_RS35275 | -
HMHOR: 3-hydroxy-5-methylhex-4-enoyl-CoA:NAD+ oxidoreductase | 3-Hydroxy-5-methylhex-4-enoyl-CoA + NAD+ ⇌ 5-Methyl-3-oxo-4-hexenoyl-CoA + H+ + NADH | cytosol | - | B574_RS46435 or B574_RS47210 | -
HMPGCOAAL: 3-hydroxy-3-(4-methylpent-3-en-1-yl)glutaryl-CoA acetate-lyase | 3-Hydroxy-3-(4-methylpent-3-en-1-yl)glutaryl-CoA ⇌ 7-Methyl-3-oxo-6-octenoyl-CoA + Acetate | cytosol | - | WP_001029667.1 or B574_RS51590 | -